One subsystem of Rhodobacter_sphaeroides_metabolic_model_iRsp1095 (DanniD3/REI601M_lokaverkefni), a genome-scale metabolic model of Cereibacter sphaeroides: 8 reactions and 7 genes.

reaction | equation | compartment | EC | gene rule | PMID
alpha amylase domain-containing protein | Maltose + H2O <=> 2 D-Glucose | cytosol | - | RSP_1370 | -
RXN0842 | Sucrose + H2O <=> D-Fructose + D-Glucose | cytosol | - | RSP_1370 | -
putative beta-glucosidase A | Cellobiose + H2O <=> 2 D-Glucose | cytosol | - | RSP_2874 | -
OtsA trehalose-6-phosphate synthase | UDP-glucose + D-Glucose6-phosphate <=> UDP + alpha,alpha'-Trehalose6-phosphate + H | cytosol | - | RSP_0948 | -
putative trehalose-6-phosphate phosphatase | alpha,alpha'-Trehalose6-phosphate + H2O => alpha,alpha-Trehalose + Orthophosphate | cytosol | - | RSP_0949 | -
putative trehalose synthase | Maltose <=> alpha,alpha-Trehalose | cytosol | - | RSP_2446 | -
glycogen synthase | ADP-glucose => ADP + Amylose + H | cytosol | - | RSP_2885 | -
glycogen phosphorylase | Amylose + Orthophosphate => D-Glucose1-phosphate | cytosol | - | RSP_2887 | -

Genes: RSP_1370, RSP_2874, RSP_0948, RSP_0949, RSP_2446, RSP_2885, RSP_2887

Subsystem: Starch and sucrose metabolism